Cardiolipin Biosynthesis CL(16:1(9Z)/22:6(4Z,7Z,10Z,13Z,16Z,19Z)/22:5(7Z,10Z,13Z,16Z,19Z)/16:1(9Z)) (SMP0069364, PW070377)

Organism: Mus musculus
Category: Metabolite Pathway / Metabolic
Propagated by homology from SMP0027915

Description:
Cardiolipin (CL) is an important component of the inner mitochondrial membrane where it constitutes about 20% of the total lipid composition. It is essential for the optimal function of numerous enzymes that are involved in mitochondrial energy metabolism (Wikipedia). Cardiolipin biosynthesis occurs mainly in the mitochondria, but there also exists an alternative synthesis route for CDP-diacylglycerol that takes place in the endoplasmic reticulum. This second route may supplement this pathway. All membrane-localized enzymes are coloured dark green in the image. First, dihydroxyacetone phosphate (or glycerone phosphate) from glycolysis is used by the cytosolic enzyme glycerol-3-phosphate dehydrogenase [NAD(+)] to synthesize sn-glycerol 3-phosphate. Second, the mitochondrial outer membrane enzyme glycerol-3-phosphate acyltransferase esterifies an acyl-group to the sn-1 position of sn-glycerol 3-phosphate to form 1-acyl-sn-glycerol 3-phosphate (lysophosphatidic acid or LPA). Third, the enzyme 1-acyl-sn-glycerol-3-phosphate acyltransferase converts LPA into phosphatidic acid (PA or 1,2-diacyl-sn-glycerol 3-phosphate) by esterifying an acyl-group to the sn-2 position of the glycerol backbone. PA is then transferred to the inner mitochondrial membrane to continue cardiolipin synthesis. Fourth, magnesium-dependent phosphatidate cytidylyltransferase catalyzes the conversion of PA into CDP-diacylglycerol. Fifth, CDP-diacylglycerol--glycerol-3-phosphate 3-phosphatidyltransferase synthesizes phosphatidylglycerophosphate (PGP). Sixth, phosphatidylglycerophosphatase and protein-tyrosine phosphatase dephosphorylates PGP to form phosphatidylglycerol (PG). Last, cardiolipin synthase catalyzes the synthesis of cardiolipin by transferring a phosphatidyl group from a second CDP-diacylglycerol to PG. It requires a divalent metal cation cofactor.

Reactions and transport:
1. NADH + Dihydroxyacetone phosphate + Hydrogen Ion => NAD + Glycerol 3-phosphate; enzyme: Glycerol-3-phosphate dehydrogenase [NAD(+)], cytoplasmic (Gpd1)
2. Palmitoleyl-CoA + Glycerol 3-phosphate => Coenzyme A + LPA(16:1(9Z)/0:0); enzyme: Glycerol-3-phosphate acyltransferase 1, mitochondrial (Gpam)
3. Docosahexaenoyl-CoA + LPA(16:1(9Z)/0:0) => Coenzyme A + PA(16:1(9Z)/22:6(4Z,7Z,10Z,13Z,16Z,19Z)); enzyme: 1-acyl-sn-glycerol-3-phosphate acyltransferase epsilon (Agpat5)
4. Transport: PA(16:1(9Z)/22:6(4Z,7Z,10Z,13Z,16Z,19Z)) [Mitochondrial Outer Membrane] => PA(16:1(9Z)/22:6(4Z,7Z,10Z,13Z,16Z,19Z)) [Mitochondrial Inner Membrane]
5. PA(16:1(9Z)/22:6(4Z,7Z,10Z,13Z,16Z,19Z)) + Cytidine triphosphate => CDP-DG(16:1(9Z)/22:6(4Z,7Z,10Z,13Z,16Z,19Z)) + Pyrophosphate; enzyme: Phosphatidate cytidylyltransferase 2 (Cds2); EC 2.7.7.41
6. CDP-DG(16:1(9Z)/22:6(4Z,7Z,10Z,13Z,16Z,19Z)) + Glycerol 3-phosphate => PGP(16:1(9Z)/22:6(4Z,7Z,10Z,13Z,16Z,19Z)) + Cytidine monophosphate; enzyme: CDP-diacylglycerol--glycerol-3-phosphate 3-phosphatidyltransferase, mitochondrial (Pgs1); EC 2.7.8.5
7. PGP(16:1(9Z)/22:6(4Z,7Z,10Z,13Z,16Z,19Z)) + Water => PG(16:1(9Z)/22:6(4Z,7Z,10Z,13Z,16Z,19Z)) + Phosphate; enzyme: Phosphatidylglycerophosphatase and protein-tyrosine phosphatase 1 (Ptpmt1)
8. PG(16:1(9Z)/22:6(4Z,7Z,10Z,13Z,16Z,19Z)) + CDP-DG(22:5(7Z,10Z,13Z,16Z,19Z)/16:1(9Z)) => Cytidine monophosphate + CL(16:1(9Z)/22:6(4Z,7Z,10Z,13Z,16Z,19Z)/22:5(7Z,10Z,13Z,16Z,19Z)/16:1(9Z)); enzyme: Cardiolipin synthase (CMP-forming) (Crls1)

Linked pathways:
Glycolysis via Dihydroxyacetone phosphate

Proteins:
Glycerol-3-phosphate acyltransferase 1, mitochondrial (Gpam, Q61586); Phosphatidylglycerophosphatase and protein-tyrosine phosphatase 1 (Ptpmt1, Q66GT5); CDP-diacylglycerol--glycerol-3-phosphate 3-phosphatidyltransferase, mitochondrial (Pgs1, Q8BHF7); Phosphatidate cytidylyltransferase 2 (Cds2, Q99L43); 1-acyl-sn-glycerol-3-phosphate acyltransferase epsilon (Agpat5, Q9D1E8); Cardiolipin synthase (CMP-forming) (Crls1, Q80ZM8); Glycerol-3-phosphate dehydrogenase [NAD(+)], cytoplasmic (Gpd1, P13707)

Metabolites:
CDP-DG(16:1(9Z)/22:6(4Z,7Z,10Z,13Z,16Z,19Z)); CDP-DG(22:5(7Z,10Z,13Z,16Z,19Z)/16:1(9Z)); CL(16:1(9Z)/22:6(4Z,7Z,10Z,13Z,16Z,19Z)/22:5(7Z,10Z,13Z,16Z,19Z)/16:1(9Z)); Coenzyme A; Cytidine monophosphate; Cytidine triphosphate; Dihydroxyacetone phosphate; Docosahexaenoyl-CoA; Glycerol 3-phosphate; Hydrogen Ion; LPA(16:1(9Z)/0:0); NAD; NADH; PA(16:1(9Z)/22:6(4Z,7Z,10Z,13Z,16Z,19Z)); PG(16:1(9Z)/22:6(4Z,7Z,10Z,13Z,16Z,19Z)); PGP(16:1(9Z)/22:6(4Z,7Z,10Z,13Z,16Z,19Z)); Palmitoleyl-CoA; Phosphate; Pyrophosphate; Water

References:
PMID 22409430